Fructose and mannose metabolism in Leptospira interrogans
Subsystem of 173.210 (emmamglass/PATHGENN), a genome-scale metabolic model of Leptospira interrogans. It holds 15 reactions and 17 genes.
The model file names no subsystems; reactions are grouped by the subsystem or pathway that their identifiers have in BiGG, VMH, KEGG or MetaCyc, so a group may be only a fragment of its pathway.
Identifiers like lil:LA_3800 are KEGG genes, often of other species, which seem to stand in for this genome's matching genes.

reaction | equation | compartment | EC | gene rule | PMID
rxn32754_c: D-Mannose 6-phosphate 1,6-phosphomutase | D-Mannose1-phosphate ⇌ D-mannose-6-phosphate | cytosol | 5.4.2.8 | lil:LA_3800 | -
rxn32684_c: D-mannose-6-phosphate aldose-ketose-isomerase | D-mannose-6-phosphate ⇌ 6-O-phosphonato-beta-D-fructofuranose | cytosol | 5.3.1.8 | lil:LA_0656 | -
rxn32658_c: ATP:D-fructose 6-phosphotransferase | D-Fructose + ATP ⇌ ADP + H+ + 6-O-phosphonato-beta-D-fructofuranose | cytosol | 2.7.1.1, 2.7.1.4 | bme:BMEI1779 | -
rxn06983_c: Protein-N(pai)-phosphohistidine:sugar N(pai)-phosphotransferase | Protein N-pros-phosphohistidine + Sorbitol ⇌ D-mannitol-1-phosphate + Protein histidine | cytosol | 2.7.1.69 | lbj:LBJ_2844 | -
rxn06348_c: Protein-N(pai)-phosphohistidine:sugar N(pai)-phosphotransferase | D-Fructose + Protein N-pros-phosphohistidine ⇌ D-fructose-1-phosphate + Protein histidine | cytosol | 2.7.1.69 | lic:LIC_12955 | -
rxn38459_c: D-Fructose 1-phosphate D-glyceraldehyde-3-phosphate-lyase | D-fructose-1-phosphate ⇌ Glycerone-phosphate + D-Glyceraldehyde | cytosol | 4.1.2.13 | lil:LA_1532 | -
rxn06224_c: Protein-N(pai)-phosphohistidine:sugar N(pai)-phosphotransferase | D-Mannitol + Protein N-pros-phosphohistidine ⇌ 1-O-phosphonato-D-mannitol + Protein histidine | cytosol | 2.7.1.69 | dat:HRM2_08670 | -
rxn08113_c: D-Allose-6-Phosphate Aldose-Ketose-Isomerase | D-Allose 6-phosphate ⇌ Allulose 6-phosphate | cytosol | 5.3.1.- | lil:LA_0369 | -
rxn14044_c: L-fucose:NAD+ 1-oxidoreductase | L-Fucose + NAD ⇌ L-Fucono-1,5-lactone + NADH + H+ | cytosol | 1.1.1.122 | con:TQ29_11650 | -
rxn02440_c: GDP-6-deoxy-D-mannose:NADP+ 4-oxidoreductase | GDP-D-rhamnose + NADP ⇌ NADPH + H+ + GDP-4-dehydro-D-rhamnose | cytosol | 1.1.1.187, 1.1.1.281 | lis:LIL_10203 | -
rxn32399_c: GDP-L-fucose synthase | GDP-4-dehydro-D-rhamnose + NADPH + H+ ⇌ GDP-L-fucose + NADP | cytosol | 1.1.1.271 | lil:LA_1577 | -
rxn02438_c: GDP-6-deoxy-D-mannose:NAD+ 4-oxidoreductase | GDP-D-rhamnose + NAD ⇌ NADH + H+ + GDP-4-dehydro-D-rhamnose | cytosol | 1.1.1.187, 1.1.1.281 | lis:LIL_10203 | -
rxn33633_c: Mannose-1-Phosphate Guanylyltransferase | GTP + D-Mannose1-phosphate → PPi + GDP-mannose | cytosol | 2.7.7.13 | lic:LIC_12201 or lil:LA_1518 or cte:CT2056 | -
rxn38114_c: GDP-D-mannose 4,6-dehydratase | GDP-mannose → H2O + GDP-4-dehydro-D-rhamnose | cytosol | 4.2.1.47 | lil:LA_3964 or hty:BN2458_PEG0800 | -
rxn00629_c: D-Mannitol:NAD+ 2-oxidoreductase | NAD + D-Mannitol ⇌ NADH + H+ + D-Fructose | cytosol | 1.1.1.11, 1.1.1.124, 1.1.1.138 | bid:Bind_3797 | -

Genes: lil:LA_3800, lil:LA_1577, lbj:LBJ_2844, lil:LA_0369, lil:LA_3964, hty:BN2458_PEG0800, con:TQ29_11650, bme:BMEI1779, lil:LA_1532, lis:LIL_10203, lic:LIC_12201, lil:LA_1518, cte:CT2056, lil:LA_0656, lic:LIC_12955, dat:HRM2_08670, bid:Bind_3797